A KEGG organism pathway
Organism: Pseudomonas aeruginosa DK2 (Prokaryotes > Bacteria > other Gammaproteobacteria > Pseudomonas)
The steps and any description are KEGG's general ones. This genome's genes are matched to them by orthology.

Reactions
- Chorismate <=> Isochorismate (R01717, EC 5.4.4.2). Catalysed by salicylate biosynthesis isochorismate synthase: PADK2_03515.
- 2,3-Dihydroxybenzoate => Enterochelin. 6 ATP + 3 2,3-Dihydroxybenzoate + 3 L-Serine <=> Enterochelin + 6 AMP + 6 Diphosphate (R07644, EC 6.3.2.14). Catalysed by enterobactin synthetase component D / holo-[acyl-carrier protein] synthase: PADK2_19820.
- Isochorismate => Salicylate. Isochorismate <=> Salicylate + Pyruvate (R06602, EC 4.2.99.21). Catalysed by isochorismate pyruvate lyase: PADK2_03520.

Other genes on the map
- /: holo-[acyl-carrier protein] synthase [EC:6.3.2.14 2.7.8.7]
- PADK2_03530: pyochelin biosynthesis protein PchD [K12238; EC 6.2.1.61]
- PADK2_03540: dihydroaeruginoic acid synthetase [K12239; EC 6.2.1.69]
- PADK2_03545: pyochelin synthetase [K12240; EC 6.2.1.69]
- PADK2_03550: pyochelin biosynthetic protein PchG [K12241]

This pathway is Biosynthesis of siderophore group nonribosomal peptides - Pseudomonas aeruginosa DK2.
KEGG pathway pdk01053
Class: Metabolism > Metabolism of terpenoids and polyketides
